Aminobenzoate degradation in Streptococcus sp. HSISM1
Subsystem of 1316408.3 (emmamglass/Bacterial_Pathogens_GENRE_Database), a genome-scale metabolic model of Streptococcus sp. HSISM1. It holds 6 reactions and 7 genes.
The model file names no subsystems; reactions are grouped by the subsystem or pathway that their identifiers have in BiGG, VMH, KEGG or MetaCyc, so a group may be only a fragment of its pathway.
The model names genes by KEGG entries, such as vei:Veis_0353. These are probably homologs, not this organism's own genes.

reaction | equation | compartment | EC | gene rule | PMID
Acylamide aminohydrolase | Benzamide + H2O -> Benzoate + NH3 | cytosol | 3.5.1.4 | vei:Veis_0353 or lagg:B0E33_10030 | -
4-Nitrophenylphosphatase | 4-Nitrophenyl phosphate + H2O <-> PNP + Phosphate | cytosol | 3.1.3.1, 3.1.3.2, 3.1.3.41 | scp:HMPREF0833_10676 or hli:HLI_17305 | -
rxn06609 | (S)-4-Hydroxymandelate + A <-> 4-Hydroxybenzoylformate + AH2 | cytosol | 1.1.99.31 | bhm:D558_0941 | -
(S)-2-Hydroxy-2-Phenylacetate:Acceptor 2-Oxidoreductase | (S)-Mandelate + FMN <-> Benzoylformate + FMNH2 | cytosol | 1.1.99.31 | bhm:D558_0941 | -
Benzoyl phosphate phosphohydrolase | Benzoyl phosphate + H2O -> Phosphate + H+ + Benzoate | cytosol | 3.6.1.7 | scf:Spaf_1599 | -
vanillin:NAD oxidoreductase | Vanillin + H2O + NAD <-> Vanillate + NADH + 2 H+ | cytosol | 1.2.1.67 | phr:C6569_00880 | -